ecoli_WT_Glc (lasillje/MSC-Thermo): Glutamate metabolism
Organism: an organism or community that the file does not name
5 reactions.
The model file names no subsystems; reactions are grouped by the subsystem or pathway that their identifiers have in BiGG, VMH, KEGG or MetaCyc, so a group may be only a fragment of its pathway.

- ATP C10H12N5O13P3 + glu-L + Ammonia → ADP C10H12N5O10P2 + gln-L + Phosphate + 0.892057 H+ in the cytosol. Glutamine synthetase (EC 6.3.1.2), no gene assigned.
- gln-L + H2O → glu-L + Ammonia + 0.107943 H+ in the cytosol. Glutaminase (EC 1.4.1.13, 1.4.7.1, 3.5.1.2), no gene assigned.
- glu-L + H2O ⇌ 4-Aminobutanoate + co2tot in the cytosol. Glutamate Decarboxylase (EC 4.1.1.15), no gene assigned.
- glu-L + H2O + NADP+ ⇌ 2-Oxoglutarate + NADPH + Ammonia + 1.10794 H+ in the cytosol. Glutamate dehydrogenase (NADP) (EC 1.4.1.13, 1.4.1.3, 1.4.1.4), no gene assigned.
- 2-Oxoglutarate + gln-L + NADPH + H+ → 2 glu-L + NADP+ in the cytosol. Glutamate synthase (NADPH) (EC 1.4.1.13), no gene assigned.